One subsystem of ijo1366_netrxn_irreversible (dmccloskey/SBaaS), a genome-scale metabolic model of Escherichia coli str. K-12 substr. MG1655: 3 reactions and 5 genes.

reaction | equation | compartment | EC | gene rule | PMID
ATP maintenance requirement | H2O + ATP -> ADP + H+ + Phosphate | cytoplasm | 3.6.1.15, 3.6.1.3, 3.6.1.5 | - | -
Carbamate kinase | Ammonium + CO2 + ATP -> ADP + 2 H+ + Carbamoyl phosphate | cytoplasm | 2.7.2.2 | ybcF or yahI or yqeA | -
HCO3 equilibration reaction | CO2 + H2O -> Bicarbonate + H+ | cytoplasm | 4.2.1.1 | can or cynT | -

Subsystem: Unassigned